Membrane Lipid Metabolism in Escherichia coli (genome 562.19642)
Subsystem of BiGGr 562_19642, a genome-scale metabolic model of Escherichia coli (genome 562.19642). It holds 43 reactions and 16 genes.
The model file names no subsystems; reactions are grouped by the subsystem or pathway that their identifiers have in BiGG, VMH, KEGG or MetaCyc, so a group may be only a fragment of its pathway.

- FAD + stearoyl-CoA(4-) <-> FADH2(2-) + trans-2-octadecenoyl-CoA(4-) in the cytosol. Acyl-CoA dehydrogenase (octadecanoyl-CoA), encoded by KEBJDGKG_00244.
- FAD + palmitoyl-CoA(4-) <-> FADH2(2-) + (E)-hexadec-2-enoyl-CoA(4-) in the cytosol. Acyl-CoA dehydrogenase (hexadecanoyl-CoA), encoded by KEBJDGKG_00244.
- FAD + lauroyl-CoA(4-) <-> trans-dodec-2-enoyl-CoA(4-) + FADH2(2-) in the cytosol. Acyl-CoA dehydrogenase (dodecanoyl-CoA), encoded by KEBJDGKG_00244.
- (S)-3-hydroxylauroyl-CoA(4-) <-> trans-dodec-2-enoyl-CoA(4-) + H2O in the cytosol. 3-hydroxyacyl-CoA dehydratase (3-hydroxydodecanoyl-CoA) (EC 4.2.1.17, 4.2.1.74), encoded by KEBJDGKG_02446 or KEBJDGKG_04081.
- FAD + octanoyl-CoA(4-) <-> FADH2(2-) + trans-oct-2-enoyl-CoA(4-) in the cytosol. Acyl-CoA dehydrogenase (octanoyl-CoA), encoded by KEBJDGKG_00244.
- FAD + hexanoyl-CoA(4-) <-> FADH2(2-) + trans-hex-2-enoyl-CoA(4-) in the cytosol. Acyl-CoA dehydrogenase (hexanoyl-CoA), encoded by KEBJDGKG_00244.
- FAD + decanoyl-CoA(4-) <-> trans-dec-2-enoyl-CoA(4-) + FADH2(2-) in the cytosol. Acyl-CoA dehydrogenase (decanoyl-CoA), encoded by KEBJDGKG_00244.
- (S)-3-hydroxydecanoyl-CoA(4-) <-> trans-dec-2-enoyl-CoA(4-) + H2O in the cytosol. 3-hydroxyacyl-CoA dehydratase (3-hydroxydecanoyl-CoA) (EC 4.2.1.17, 4.2.1.74), encoded by KEBJDGKG_02446 or KEBJDGKG_04081.
- FAD + myristoyl-CoA(4-) <-> FADH2(2-) + trans-tetradec-2-enoyl-CoA(4-) in the cytosol. Acyl-CoA dehydrogenase (tetradecanoyl-CoA), encoded by KEBJDGKG_00244.
- crotonoyl-CoA(4-) + FADH2(2-) -> FAD + butyryl-CoA(4-) in the cytosol. Acyl-CoA dehydrogenase (butanoyl-CoA), encoded by KEBJDGKG_01756.
- acetyl-CoA(4-) + butyryl-CoA(4-) <-> 3-oxohexanoyl-CoA(4-) + coenzyme A(4-) in the cytosol. acetyl-CoA C-acyltransferase (butanoyl-CoA) (r) (EC 2.3.1.16, 2.3.1.9), encoded by KEBJDGKG_02447 or KEBJDGKG_04080.
- 3-oxohexanoyl-CoA(4-) + hydron + NADH(2-) <-> (S)-3-hydroxyhexanoyl-CoA(4-) + NAD(1-) in the cytosol. 3-hydroxyacyl-CoA dehydrogenase (3-oxohexanoyl-CoA) (EC 1.1.1.211, 1.1.1.35), encoded by KEBJDGKG_04081 or KEBJDGKG_02446.
- (S)-3-hydroxyhexanoyl-CoA(4-) <-> H2O + trans-hex-2-enoyl-CoA(4-) in the cytosol. 3-hydroxyacyl-CoA dehydratase (3-hydroxyhexanoyl-CoA) (EC 4.2.1.17, 4.2.1.74), encoded by KEBJDGKG_02446 or KEBJDGKG_04081.
- 3-oxotetradecanoyl-CoA(4-) + hydron + NADH(2-) <-> (S)-3-hydroxytetradecanoyl-CoA(4-) + NAD(1-) in the cytosol. 3-hydroxyacyl-CoA dehydrogenase (3-oxotetradecanoyl-CoA) (EC 1.1.1.211, 1.1.1.35), encoded by KEBJDGKG_04081 or KEBJDGKG_02446.
- (S)-3-hydroxytetradecanoyl-CoA(4-) <-> H2O + trans-tetradec-2-enoyl-CoA(4-) in the cytosol. 3-hydroxyacyl-CoA dehydratase (3-hydroxytetradecanoyl-CoA) (EC 4.2.1.17, 4.2.1.74), encoded by KEBJDGKG_02446 or KEBJDGKG_04081.
- (9Z)-myristoleoyl-CoA(4-) <-> trans-tetradec-2-enoyl-CoA(4-) in the cytosol. 3-cis-2-trans-enoyl-CoA isomerase (EC 5.3.3.8), encoded by KEBJDGKG_04081.
- 3-oxodecanoyl-CoA(4-) + hydron + NADH(2-) <-> (S)-3-hydroxydecanoyl-CoA(4-) + NAD(1-) in the cytosol. 3-hydroxyacyl-CoA dehydrogenase (3-oxodecanoyl-CoA) (EC 1.1.1.211, 1.1.1.35), encoded by KEBJDGKG_04081 or KEBJDGKG_02446.
- 3-oxolauroyl-CoA(4-) + hydron + NADH(2-) <-> (S)-3-hydroxylauroyl-CoA(4-) + NAD(1-) in the cytosol. 3-hydroxyacyl-CoA dehydrogenase (3-oxododecanoyl-CoA) (EC 1.1.1.211, 1.1.1.35), encoded by KEBJDGKG_04081 or KEBJDGKG_02446.
- 3-oxopalmitoyl-CoA(4-) + hydron + NADH(2-) <-> (S)-3-hydroxypalmitoyl-CoA(4-) + NAD(1-) in the cytosol. 3-hydroxyacyl-CoA dehydrogenase (3-oxohexadecanoyl-CoA) (EC 1.1.1.211, 1.1.1.35), encoded by KEBJDGKG_02446 or KEBJDGKG_04081.
- (S)-3-hydroxypalmitoyl-CoA(4-) <-> H2O + (E)-hexadec-2-enoyl-CoA(4-) in the cytosol. 3-hydroxyacyl-CoA dehydratase (3-hydroxyhexadecanoyl-CoA) (EC 4.2.1.17, 4.2.1.74), encoded by KEBJDGKG_02446 or KEBJDGKG_04081.
- palmitoleoyl-CoA(4-) <-> (E)-hexadec-2-enoyl-CoA(4-) in the cytosol. 3-cis-2-trans-enoyl-CoA isomerase (EC 5.3.3.8), encoded by KEBJDGKG_04081.
- acetoacetyl-CoA(4-) + hydron + NADH(2-) <-> (S)-3-hydroxybutanoyl-CoA(4-) + NAD(1-) in the cytosol. 3-hydroxyacyl-CoA dehydrogenase (acetoacetyl-CoA) (EC 1.1.1.35), encoded by KEBJDGKG_04081 or KEBJDGKG_02446.
- (S)-3-hydroxybutanoyl-CoA(4-) <-> crotonoyl-CoA(4-) + H2O in the cytosol. 3-hydroxyacyl-CoA dehydratase (3-hydroxybutanoyl-CoA) (EC 4.2.1.150, 4.2.1.17, 4.2.1.55), encoded by KEBJDGKG_02446 or KEBJDGKG_04081.
- 3-oxooctanoyl-CoA(4-) + hydron + NADH(2-) <-> (S)-3-hydroxyoctanoyl-CoA(4-) + NAD(1-) in the cytosol. 3-hydroxyacyl-CoA dehydrogenase (3-oxooctanoyl-CoA) (EC 1.1.1.211, 1.1.1.35), encoded by KEBJDGKG_04081 or KEBJDGKG_02446.
- (S)-3-hydroxyoctanoyl-CoA(4-) <-> H2O + trans-oct-2-enoyl-CoA(4-) in the cytosol. 3-hydroxyacyl-CoA dehydratase (3-hydroxyoctanoyl-CoA) (EC 4.2.1.17, 4.2.1.74), encoded by KEBJDGKG_02446 or KEBJDGKG_04081.
- 3-oxooctadecanoyl-CoA(4-) + hydron + NADH(2-) <-> (3S)-3-hydroxyoctadecanoyl-CoA(4-) + NAD(1-) in the cytosol. 3-hydroxyacyl-CoA dehydrogenase (3-oxooctadecanoyl-CoA), peroxisomal (EC 1.1.1.35), encoded by KEBJDGKG_04081 or KEBJDGKG_02446.
- (3S)-3-hydroxyoctadecanoyl-CoA(4-) <-> H2O + trans-2-octadecenoyl-CoA(4-) in the cytosol. 3-hydroxyacyl-CoA dehydratase (3-hydroxyoctadecanoyl-CoA) (EC 4.2.1.134, 4.2.1.17), encoded by KEBJDGKG_02446 or KEBJDGKG_04081.
- oleoyl-CoA(4-) <-> trans-2-octadecenoyl-CoA(4-) in the cytosol. 3-cis-2-trans-enoyl-CoA isomerase (EC 5.3.3.8), encoded by KEBJDGKG_04081.
- Acyl carrier protein + malonyl-CoA(5-) <-> Malonyl-[acyl-carrier protein] + coenzyme A(4-) in the cytosol. Malonyl-CoA-ACP transacylase, encoded by KEBJDGKG_01165 and KEBJDGKG_01163.
- Acetyl-ACP + Malonyl-[acyl-carrier protein] + hydron -> Acyl carrier protein + Acetoacetyl-ACP + CO2 in the cytosol. Beta-ketoacyl-ACP synthase, encoded by KEBJDGKG_02429 or KEBJDGKG_01166.
- Acyl carrier protein + acetyl-CoA(4-) <-> Acetyl-ACP + coenzyme A(4-) in the cytosol. Acetyl-CoA ACP transacylase, encoded by KEBJDGKG_01165 and KEBJDGKG_01162.
- acetyl-CoA(4-) + myristoyl-CoA(4-) <-> 3-oxopalmitoyl-CoA(4-) + coenzyme A(4-) in the cytosol. acetyl-CoA C-acyltransferase (tetradecanoyl-CoA) (r), encoded by KEBJDGKG_02447 or KEBJDGKG_04080.
- acetyl-CoA(4-) + hexanoyl-CoA(4-) <-> 3-oxooctanoyl-CoA(4-) + coenzyme A(4-) in the cytosol. acetyl-CoA C-acyltransferase (hexanoyl-CoA) (r) (EC 2.3.1.9), encoded by KEBJDGKG_02447 or KEBJDGKG_04080.
- acetyl-CoA(4-) + octanoyl-CoA(4-) <-> 3-oxodecanoyl-CoA(4-) + coenzyme A(4-) in the cytosol. acetyl-CoA C-acyltransferase (octanoyl-CoA) (r) (EC 2.3.1.16, 2.3.1.9), encoded by KEBJDGKG_02447 or KEBJDGKG_04080.
- acetyl-CoA(4-) + decanoyl-CoA(4-) <-> 3-oxolauroyl-CoA(4-) + coenzyme A(4-) in the cytosol. acetyl-CoA C-acyltransferase (decanoyl-CoA) (r) (EC 2.3.1.9), encoded by KEBJDGKG_04080 or KEBJDGKG_02447.
- acetyl-CoA(4-) + lauroyl-CoA(4-) <-> 3-oxotetradecanoyl-CoA(4-) + coenzyme A(4-) in the cytosol. acetyl-CoA C-acyltransferase (dodecanoyl-CoA) (r), encoded by KEBJDGKG_02447 or KEBJDGKG_04080.
- 2 acetyl-CoA(4-) <-> acetoacetyl-CoA(4-) + coenzyme A(4-) in the cytosol. acetyl-CoA C-acetyltransferase (EC 2.3.1.9), encoded by KEBJDGKG_02447 or KEBJDGKG_04080.
- 3-oxooctadecanoyl-CoA(4-) + coenzyme A(4-) <-> acetyl-CoA(4-) + palmitoyl-CoA(4-) in the cytosol. acetyl-CoA acyltransferase (hexadecanoyl-CoA), (r), encoded by KEBJDGKG_02447 or KEBJDGKG_04080.
- acetyl-CoA(4-) + ATP(4-) + hydrogencarbonate -> ADP(3-) + hydron + malonyl-CoA(5-) + phosphate in the cytosol. acetyl-CoA carboxylase (EC 6.4.1.2), encoded by KEBJDGKG_02367 and KEBJDGKG_03481 and KEBJDGKG_03482 and KEBJDGKG_00180.
- Malonyl-[acyl-carrier protein] + hydron -> Acetyl-ACP + CO2 in the cytosol. Malonyl-ACP decarboxylase, encoded by KEBJDGKG_02429.
- Malonyl-[acyl-carrier protein] + acetyl-CoA(4-) + hydron -> Acetoacetyl-ACP + CO2 + coenzyme A(4-) in the cytosol. Beta-ketoacyl-ACP synthase (2), encoded by KEBJDGKG_01162.
- acetyl-CoA(4-) + oxalate(2-) <-> acetate + oxalyl-CoA(5-) in the cytosol. acetyl-CoA:oxalate CoA-transferase, encoded by KEBJDGKG_02464.
- FAD + butyryl-CoA(4-) -> crotonoyl-CoA(4-) + FADH2(2-) in the cytosol. Acyl-CoA dehydrogenase (butanoyl-CoA), encoded by KEBJDGKG_00244.